Gut microbiome atlas model msp_1111: Arginine and proline metabolism
Organism: [Clostridium] sp. CAG:568 (metagenomic species pangenome msp_1111)
9 reactions.
The model file names no subsystems; reactions are grouped by the subsystem or pathway that their identifiers have in BiGG, VMH, KEGG or MetaCyc, so a group may be only a fragment of its pathway.

- L-Arginine + H+ → CO2 + Agmatine in the cytosol. L-Arginine carboxy-lyase (EC 4.1.1.19), no gene assigned.
- H2O + Agmatine → NH3 + N-Carbamoylputrescine in the cytosol. Agmatine iminohydrolase (EC 3.5.3.12), no gene assigned.
- H2O + 2 H+ + N-Carbamoylputrescine → CO2 + NH3 + Putrescine in the cytosol. N-Carbamoylputrescine amidohydrolase (EC 3.5.1.53), no gene assigned.
- H2O + NADP + 4-Aminobutanal → NADPH + 2 H+ + GABA in the cytosol. 4-Aminobutyraldehyde:NAD+ oxidoreductase (EC 1.2.1.3), no gene assigned.
- 2-Oxoglutarate + N-Acetylornithine ⇌ L-Glutamate + 2-Acetamido-5-oxopentanoate in the cytosol. N2-Acetyl-L-ornithine:2-oxoglutarate aminotransferase (EC 2.6.1.11), no gene assigned.
- NADP + Phosphate + 2-Acetamido-5-oxopentanoate ⇌ NADPH + n-acetylglutamyl-phosphate in the cytosol. N-Acetyl-L-glutamate-5-semialdehyde:NADP+ 5-oxidoreductase (EC 1.2.1.38), no gene assigned.
- ATP + H+ + N-Acetyl-L-glutamate ⇌ ADP + n-acetylglutamyl-phosphate in the cytosol. ATP:N-acetyl-L-glutamate 5-phosphotransferase (EC 2.7.2.8), no gene assigned.
- H2O + NAD + 4-Aminobutanal → NADH + 2 H+ + GABA in the cytosol. 4-aminobutanal:NAD+ 1-oxidoreductase (EC 1.2.1.19, 1.2.1.3), no gene assigned.
- H2O + NAD + N4-Acetylaminobutanal → NADH + 2 H+ + 4-Acetamidobutanoate in the cytosol. N4-Acetylaminobutanal:NAD+ oxidoreductase (EC 1.2.1.3), no gene assigned.